Path2Models BMID000000142357: Glyoxylate and dicarboxylate metabolism
Organism: Chlamydia trachomatis D/SotonD6
8 reactions and 5 genes.
The model assigns no subsystems; reactions are grouped by the KEGG pathway of their KEGG reaction, so a group may be only a fragment of its pathway. Arrows are two-way because the pipeline did not curate directions.

reaction | equation | compartment | EC | gene rule | PMID
MNXR443_i: citrate hydro-lyase (cis-aconitate-forming) | H2O + cis-aconitate(3-) ⇌ citrate | intracellular | 4.2.1.3, 4.2.1.4 | - | -
MNXR1298_i: acetyl-CoA:oxaloacetate C-acetyltransferase (thioester-hydrolysing) | H2O + acetyl-CoA(4-) + oxaloacetate ⇌ H(+) + CoA + citrate | intracellular | 2.3.3.1, 2.3.3.3, 4.1.3.7 | - | -
MNXR2317_i: 10-Formyltetrahydrofolate amidohydrolase | H2O + 10-formyltetrahydrofolate(2-) ⇌ H(+) + formate + (6S)-5,6,7,8-tetrahydrofolate | intracellular | 3.5.1.10 | - | -
MNXR2619_i: 5,10-Methylenetetrahydrofolate:glycine hydroxymethyltransferase | (6R)-5,10-methylenetetrahydrofolate + H2O + glycine ⇌ L-serine + (6S)-5,6,7,8-tetrahydrofolate | intracellular | 2.1.2.1 | SOTOND6_00455 or MetaCyc_GJU4_458_MONOMER | -
MNXR5465_i: L-Serine:glyoxylate aminotransferase | L-serine + glyoxylate ⇌ glycine + 3-hydroxypyruvate | intracellular | 2.6.1.45 | SOTOND6_00455 | -
MNXR2758_i: glycine synthase | glycine + (6S)-5,6,7,8-tetrahydrofolate + NAD(+) ⇌ NADH(2-) + CO(2) + NH4(+) + (6R)-5,10-methylenetetrahydrofolate | intracellular | 1.4.4.2, 1.8.1.4, 2.1.2.10 | SOTOND6_00291 or MetaCyc_GJU4_588_MONOMER | -
MNXR3464_i: (S)-malate:NAD+ oxidoreductase | H(+) + NADH(2-) + oxaloacetate ⇌ NAD(+) + (S)-malate | intracellular | 1.1.1.299, 1.1.1.37, 1.1.1.38 | SOTOND6_00394 | -
MNXR1045_i: hydrogen-peroxide:hydrogen-peroxide oxidoreductase | 2 H2O + dioxygen ⇌ 2 hydrogen peroxide | intracellular | 1.11.1.21, 1.11.1.6 | - | -

Genes: SOTOND6_00394, SOTOND6_00455, MetaCyc_GJU4_458_MONOMER, SOTOND6_00291, MetaCyc_GJU4_588_MONOMER